Pathway: Biosynthesis of various plant secondary metabolites - Psychrobacter sp. YP14
KEGG pathway psyy00999
Organism: Psychrobacter sp. YP14 (Prokaryotes > Bacteria > other Gammaproteobacteria > Psychrobacter)
The steps and any description are KEGG's general ones. This genome's genes are matched to them by orthology.
Class: Metabolism > Biosynthesis of other secondary metabolites

Reactions
* L-Methionine => S-Adenosyl-L-methionine. Orthophosphate + Diphosphate + S-Adenosyl-L-methionine <=> ATP + L-Methionine + H2O (R00177, EC 2.5.1.6). Catalysed by S-adenosylmethionine synthetase: DLE54_04440.
* 3-Dehydroshikimate => 3,5-Dehydroshikimate. 3-Dehydroshikimate + NADP+ <=> 3,5-Dehydroshikimate + NADPH + H+ (R12885, EC 1.1.1.25). Catalysed by shikimate dehydrogenase: DLE54_00660.
